Organism: Mus musculus
Category: Metabolic

## Reactions
1. NADH + Dihydroxyacetone phosphate + Hydrogen Ion => NAD + Glycerol 3-phosphate; catalysed by Glycerol-3-phosphate dehydrogenase [NAD(+)], cytoplasmic (Gpd1)
2. Palmitoleyl-CoA + Glycerol 3-phosphate => Coenzyme A + LPA(16:1(9Z)/0:0); catalysed by Glycerol-3-phosphate acyltransferase 1, mitochondrial (Gpam)
3. Transport: LPA(16:1(9Z)/0:0) [Mitochondrial Outer Membrane] => LPA(16:1(9Z)/0:0) [Endoplasmic Reticulum Membrane]
4. Gondoyl-CoA + LPA(16:1(9Z)/0:0) => Coenzyme A + PA(16:1(9Z)/20:1(11Z)); catalysed by 1-acyl-sn-glycerol-3-phosphate acyltransferase beta (Agpat2)
5. PA(16:1(9Z)/20:1(11Z)) + Water => DG(16:1(9Z)/20:1(11Z)/0:0) + Phosphate; catalysed by Phosphatidate phosphatase LPIN1 (Lpin1)
6. DG(16:1(9Z)/20:1(11Z)/0:0) + Adrenoyl-CoA => Coenzyme A + TG(16:1(9Z)/20:1(11Z)/22:4(7Z,10Z,13Z,16Z)); catalysed by Diacylglycerol O-acyltransferase 1 (Dgat1)

## Linked pathways
Glycolysis via Dihydroxyacetone phosphate

## Proteins
Diacylglycerol O-acyltransferase 1 (Dgat1, Q9Z2A7); Glycerol-3-phosphate acyltransferase 1, mitochondrial (Gpam, Q61586); Phosphatidate phosphatase LPIN1 (Lpin1, Q91ZP3); 1-acyl-sn-glycerol-3-phosphate acyltransferase beta (Agpat2, Q8K3K7); Glycerol-3-phosphate dehydrogenase [NAD(+)], cytoplasmic (Gpd1, P13707)

## Metabolites
Adrenoyl-CoA; Coenzyme A; DG(16:1(9Z)/20:1(11Z)/0:0); Dihydroxyacetone phosphate; Glycerol 3-phosphate; Gondoyl-CoA; Hydrogen Ion; LPA(16:1(9Z)/0:0); NAD; NADH; PA(16:1(9Z)/20:1(11Z)); Palmitoleyl-CoA; Phosphate; TG(16:1(9Z)/20:1(11Z)/22:4(7Z,10Z,13Z,16Z)); Water

## Description
A triglyceride (TG, triacylglycerol, TAG, or triacylglyceride) is an ester derived from glycerol and three fatty acids. Triglycerides are the main constituents of body fat in humans and other animals, as well as vegetable fat. They are also present in the blood to enable the bidirectional transference of adipose fat and blood glucose from the liver, and are a major component of human skin oils (Wikipedia). De novo biosynthesis of triglycerides is also known as the phosphatidic acid pathway, and it is mainly associated with the liver and adipose tissue. All membrane-localized enzymes are coloured dark green in the image. First, dihydroxyacetone phosphate (or glycerone phosphate) from glycolysis is used by the cytosolic enzyme glycerol-3-phosphate dehydrogenase [NAD(+)] to synthesize sn-glycerol 3-phosphate. Second, the mitochondrial outer membrane enzyme glycerol-3-phosphate acyltransferase esterifies an acyl-group to the sn-1 position of sn-glycerol 3-phosphate to form 1-acyl-sn-glycerol 3-phosphate (lysophosphatidic acid or LPA). The next three steps are localized to the endoplasmic reticulum membrane. The enzyme 1-acyl-sn-glycerol-3-phosphate acyltransferase converts LPA into phosphatidic acid (1,2-diacyl-sn-glycerol 3-phosphate) by esterifying an acyl-group to the sn-2 position of the glycerol backbone. Next, magnesium-dependent phosphatidate phosphatase catalyzes the conversion of phosphatidic acid into diacylglycerol. Last, the enzyme diacylglycerol O-acyltransferase synthesizes triacylglycerol from diacylglycerol and a fatty acyl-CoA.

Pathway: De Novo Triacylglycerol Biosynthesis TG(16:1(9Z)/20:1(11Z)/22:4(7Z,10Z,13Z,16Z)) (SMP0065671, PW066681)